# Cardiolipin Biosynthesis CL(22:5(7Z,10Z,13Z,16Z,19Z)/14:0/18:1(9Z)/14:0) (SMP0308520)

Organism: Mus musculus
Category: Metabolite Pathway / Metabolic

## Description
Cardiolipin (CL) is an important component of the inner mitochondrial membrane where it constitutes about 20% of the total lipid composition. It is essential for the optimal function of numerous enzymes that are involved in mitochondrial energy metabolism (Wikipedia). Cardiolipin biosynthesis occurs mainly in the mitochondria, but there also exists an alternative synthesis route for CDP-diacylglycerol that takes place in the endoplasmic reticulum. This second route may supplement this pathway. All membrane-localized enzymes are coloured dark green in the image. First, dihydroxyacetone phosphate (or glycerone phosphate) from glycolysis is used by the cytosolic enzyme glycerol-3-phosphate dehydrogenase [NAD(+)] to synthesize sn-glycerol 3-phosphate. Second, the mitochondrial outer membrane enzyme glycerol-3-phosphate acyltransferase esterifies an acyl-group to the sn-1 position of sn-glycerol 3-phosphate to form 1-acyl-sn-glycerol 3-phosphate (lysophosphatidic acid or LPA). Third, the enzyme 1-acyl-sn-glycerol-3-phosphate acyltransferase converts LPA into phosphatidic acid (PA or 1,2-diacyl-sn-glycerol 3-phosphate) by esterifying an acyl-group to the sn-2 position of the glycerol backbone. PA is then transferred to the inner mitochondrial membrane to continue cardiolipin synthesis. Fourth, magnesium-dependent phosphatidate cytidylyltransferase catalyzes the conversion of PA into CDP-diacylglycerol. Fifth, CDP-diacylglycerol--glycerol-3-phosphate 3-phosphatidyltransferase synthesizes phosphatidylglycerophosphate (PGP). Sixth, phosphatidylglycerophosphatase and protein-tyrosine phosphatase dephosphorylates PGP to form phosphatidylglycerol (PG). Last, cardiolipin synthase catalyzes the synthesis of cardiolipin by transferring a phosphatidyl group from a second CDP-diacylglycerol to PG. It requires a divalent metal cation cofactor.

## References
PMID 3027100, PMID 3755721, PMID 3015943, PMID 1721057, PMID 16682971, PMID 16141072